One subsystem of KBase model GCF_001887285.1, a genome-scale metabolic model of Microbacterium paludicola: 19 reactions and 15 genes.
The model file names no subsystems; reactions are grouped by the subsystem or pathway that their identifiers have in BiGG, VMH, KEGG or MetaCyc, so a group may be only a fragment of its pathway.

1. L-arogenate:NADP+ oxidoreductase, EC 1.3.1.78, 1.3.1.79
   NADP + Pretyrosine → NADPH + CO2 + L-Tyrosine  (cytosol)
   Genes: BO218_RS14195

2. ATP:shikimate 3-phosphotransferase, EC 2.7.1.71
   ATP + Shikimate ⇌ ADP + H+ + 3-phosphoshikimate  (cytosol)
   Genes: BO218_RS04360

3. Phosphoenolpyruvate:3-phosphoshikimate 5-O-(1-carboxyvinyl)-transferase, EC 2.5.1.19
   Phosphoenolpyruvate + 3-phosphoshikimate ⇌ Phosphate + 5-O--1-Carboxyvinyl-3-phosphoshikimate  (cytosol)
   Genes: BO218_RS15310

4. 5-O-(1-Carboxyvinyl)-3-phosphoshikimate phosphate-lyase (chorismate-forming), EC 4.2.3.5
   5-O--1-Carboxyvinyl-3-phosphoshikimate → Phosphate + Chorismate  (cytosol)
   Genes: BO218_RS04365

5. Chorismate pyruvate-lyase (amino-accepting), EC 4.1.3.27
   L-Glutamine + Chorismate → Pyruvate + L-Glutamate + H+ + Anthranilate  (cytosol)
   Genes: BO218_RS10950

6. N-(5-Phospho-D-ribosyl)anthranilate:pyrophosphate phosphoribosyl-transferase, EC 2.4.2.18
   Anthranilate + PRPP → PPi + H+ + N-5-phosphoribosyl-anthranilate  (cytosol)
   Genes: BO218_RS05175

7. N-(5-Phospho-beta-D-ribosyl)anthranilate ketol-isomerase, EC 5.3.1.24
   N-5-phosphoribosyl-anthranilate → 1-(2-carboxyphenylamino)-1-deoxyribulose 5-phosphate  (cytosol)

8. 1-(2-Carboxyphenylamino)-1-deoxy-D-ribulose-5-phosphate carboxy-lyase(cyclizing), EC 4.1.1.48
   H+ + 1-(2-carboxyphenylamino)-1-deoxyribulose 5-phosphate → H2O + CO2 + Indoleglycerol phosphate  (cytosol)
   Genes: BO218_RS02595

9. (1S,2R)-1-C-(indol-3-yl)glycerol 3-phosphate D-glyceraldehyde-3-phosphate-lyase, EC 4.1.2.8, 4.2.1.20
   Indoleglycerol phosphate ⇌ Glyceraldehyde3-phosphate + indol  (cytosol)
   Genes: BO218_RS02605 and BO218_RS02600

10. L-serine hydro-lyase (adding indole; L-tryptophan-forming), EC 4.2.1.122, 4.2.1.20
   L-Serine + indol → H2O + L-Tryptophan  (cytosol)
   Genes: BO218_RS02605 and BO218_RS02600

11. chorismate pyruvate-lyase (amino-accepting; anthranilate-forming), EC 4.1.3.27
   NH3 + Chorismate → H2O + Pyruvate + H+ + Anthranilate  (cytosol)
   Genes: BO218_RS10950

12. Chorismate pyruvatemutase, EC 5.4.99.5
   Chorismate → Prephenate  (cytosol)

13. prephenate hydro-lyase (decarboxylating; phenylpyruvate-forming), EC 4.2.1.51, 4.2.1.91
   H+ + Prephenate → H2O + CO2 + Phenylpyruvate  (cytosol)
   Genes: BO218_RS07935

14. L-arogenate:2-oxoglutarate aminotransferase, EC 2.6.1.57, 2.6.1.78
   Oxaloacetate + Pretyrosine ⇌ L-Aspartate + Prephenate  (cytosol)
   Genes: BO218_RS11885

15. Shikimate:NADP+ 3-oxidoreductase, EC 1.1.1.25, 1.1.1.282
   NADP + Shikimate ⇌ NADPH + H+ + 3-Dehydroshikimate  (cytosol)
   Genes: BO218_RS04370

16. Phosphoenolpyruvate:D-erythrose-4-phosphate C-(1-carboxyvinyl)transferase (phosphate hydrolysing, 2-carboxy-2-oxoethyl-forming), EC 2.5.1.54, 4.1.2.15
   H2O + Phosphoenolpyruvate + D-Erythrose4-phosphate → Phosphate + DAHP  (cytosol)
   Genes: BO218_RS05390

17. 2-Dehydro-3-deoxy-D-arabino-heptonate 7-phosphate phosphate-lyase (cyclyzing), EC 4.2.3.4
   DAHP → Phosphate + 5-Dehydroquinate  (cytosol)
   Genes: BO218_RS04355

18. 3-Dehydroquinate hydro-lyase, EC 4.2.1.10
   5-Dehydroquinate → H2O + 3-Dehydroshikimate  (cytosol)
   Genes: BO218_RS04350

19. L-arogenate:NAD+ oxidoreductase, EC 1.3.1.43, 1.3.1.79
   NAD + Pretyrosine → NADH + CO2 + L-Tyrosine  (cytosol)
   Genes: BO218_RS14195

Subsystem: Phenylalanine, tyrosine and tryptophan biosynthesis